PlantCoreMetabolism v1.3.0 (cropsinsilico/tissue-specific-FBA-models): Calvin-Benson-Basshamcycle
Organism: an organism or community that the file does not name
18 reactions and 78 genes.

reaction | equation | compartment | EC | gene rule | PMID
F16ALDOLASE_RXN_p: F16ALDOLASE-RXN:Fructose-bisphosphate aldolase | FRUCTOSE-16-DIPHOSPHATE ⇌ Glyceraldehyde3-phosphate + DIHYDROXY-ACETONE-PHOSPHATE | plastid | 4.1.2.13 | Glyma.11G111100 or Glyma.14G010900 or Glyma.04G008300 or Glyma.13G151800 or Glyma.12G153000 or Glyma.10G268500 or Glyma.03G191500 or Glyma.10G066700 or Glyma.11G111400 or Glyma.02G303000 or Glyma.14G189400 or Glyma.12G037400 or Glyma.02G222400 or Glyma.07G103000 or Glyma.20G122500 | -
TRIOSEPISOMERIZATION_RXN_p: TRIOSEPISOMERIZATION-RXN:Triosephosphate isomerase | Glyceraldehyde3-phosphate ⇌ DIHYDROXY-ACETONE-PHOSPHATE | plastid | 5.3.1.1 | Glyma.15G038100 or Glyma.13G336200 or Glyma.13G146200 or Glyma.03G185800 or Glyma.10G059500 or Glyma.19G186000 | -
SEDOBISALDOL_RXN_p: SEDOBISALDOL-RXN:NIL | DIHYDROXY-ACETONE-PHOSPHATE + ERYTHROSE-4P → D-SEDOHEPTULOSE-1-7-P2 | plastid | 4.1.2.- | - | -
SEDOHEPTULOSE_BISPHOSPHATASE_RXN_p: SEDOHEPTULOSE-BISPHOSPHATASE-RXN:Sedoheptulose-bisphosphatase | D-SEDOHEPTULOSE-1-7-P2 + H2O → Pi + D-SEDOHEPTULOSE-7-P | plastid | 3.1.3.37 | Glyma.18G030400 or Glyma.11G227100 or Glyma.11G226900 | -
1TRANSKETO_RXN_p: 1TRANSKETO-RXN:Transketolase | D-SEDOHEPTULOSE-7-P + Glyceraldehyde3-phosphate ⇌ RIBOSE_5P + XYLULOSE-5-PHOSPHATE | plastid | 2.2.1.1 | Glyma.03G027500 or Glyma.10G293500 or Glyma.20G243500 or Glyma.11G118700 or Glyma.01G120200 | -
RIB5PISOM_RXN_p: RIB5PISOM-RXN:Ribose 5-phosphate epimerase | RIBOSE_5P ⇌ RIBULOSE-5P | plastid | 5.3.1.6 | Glyma.03G246300 or Glyma.15G136200 or Glyma.09G030500 or Glyma.08G214700 or Glyma.19G243000 or Glyma.10G265400 or Glyma.20G125200 or Glyma.19G243800 | -
RIBULP3EPIM_RXN_p: RIBULP3EPIM-RXN:ribulose phosphate 3-epimerase | RIBULOSE-5P ⇌ XYLULOSE-5-PHOSPHATE | plastid | 5.1.3.1 | Glyma.19G088400 or Glyma.05G025300 or Glyma.17G101700 or Glyma.16G059000 | -
2TRANSKETO_RXN_p: 2TRANSKETO-RXN:Transketolase | XYLULOSE-5-PHOSPHATE + ERYTHROSE-4P ⇌ FRUCTOSE-6P + Glyceraldehyde3-phosphate | plastid | 2.2.1.1 | - | -
PHOSPHORIBULOKINASE_RXN_p: PHOSPHORIBULOKINASE-RXN:Phosphoribulokinase | 0.9 ATP + RIBULOSE-5P + 0.1 aATP → 0.2 aADP + 0.9 H+ + 0.8 ADP + D-RIBULOSE-15-P2 | plastid | 2.7.1.19 | Glyma.09G210900 or Glyma.01G010200 | -
RIBULOSE_BISPHOSPHATE_CARBOXYLASE_RXN_p: RIBULOSE-BISPHOSPHATE-CARBOXYLASE-RXN:Ribulose-bisphosphate carboxylase | H2O + D-RIBULOSE-15-P2 + CARBON-DIOXIDE → 2 3-Phosphoglycerate + 2 H+ | plastid | 4.1.1.39 | Glyma.13G046200 or Glyma.18G182300 or Glyma.14G089500 or Glyma.19G046600 or Glyma.19G046800 or Glyma.19G046900 or Glyma.18G296900 or Glyma.12G061600 or Glyma.13G097100 or Glyma.19G047000 or Glyma.18G182200 or Glyma.08G365300 | -
PHOSGLYPHOS_RXN_p: PHOSGLYPHOS-RXN:Phosphoglycerate kinase | 3-Phosphoglycerate + 0.9 ATP + 0.1 aATP + 0.1 H+ ⇌ 0.2 aADP + 0.8 ADP + 1,3-Bisphospho-D-glycerate | plastid | 2.7.2.3 | Glyma.08G165500 or Glyma.15G262100 or Glyma.13G045400 or Glyma.08G165400 or Glyma.15G261900 or Glyma.19G049700 | -
1.2.1.13_RXN_p: 1.2.1.13-RXN:Glyceraldehyde-3-phosphate dehydrogenase (NADP+) (phosphorylating) | NADPH + H+ + 1,3-Bisphospho-D-glycerate → NADP + Pi + Glyceraldehyde3-phosphate | plastid | 1.2.1.13 | Glyma.01G051800 or Glyma.06G015900 or Glyma.04G015900 or Glyma.16G044900 or Glyma.19G106800 or Glyma.12G161000 or Glyma.16G150200 or Glyma.02G068800 | -
F16ALDOLASE_RXN_c: F16ALDOLASE-RXN:Fructose-bisphosphate aldolase | FRUCTOSE-16-DIPHOSPHATE ⇌ Glyceraldehyde3-phosphate + DIHYDROXY-ACETONE-PHOSPHATE | cytoplasm | 4.1.2.13 | Glyma.11G111100 or Glyma.14G010900 or Glyma.04G008300 or Glyma.13G151800 or Glyma.12G153000 or Glyma.10G268500 or Glyma.03G191500 or Glyma.10G066700 or Glyma.11G111400 or Glyma.02G303000 or Glyma.14G189400 or Glyma.12G037400 or Glyma.02G222400 or Glyma.07G103000 or Glyma.20G122500 | -
TRIOSEPISOMERIZATION_RXN_c: TRIOSEPISOMERIZATION-RXN:Triosephosphate isomerase | Glyceraldehyde3-phosphate ⇌ DIHYDROXY-ACETONE-PHOSPHATE | cytoplasm | 5.3.1.1 | Glyma.15G038100 or Glyma.13G336200 or Glyma.13G146200 or Glyma.03G185800 or Glyma.10G059500 or Glyma.19G186000 | -
RIBULP3EPIM_RXN_c: RIBULP3EPIM-RXN:ribulose phosphate 3-epimerase | RIBULOSE-5P ⇌ XYLULOSE-5-PHOSPHATE | cytoplasm | 5.1.3.1 | Glyma.19G088400 or Glyma.05G025300 or Glyma.17G101700 or Glyma.16G059000 | -
F16BDEPHOS_RXN_c: F16BDEPHOS-RXN:Fructose-bisphosphatase | FRUCTOSE-16-DIPHOSPHATE + H2O + 0.3 H+ → 0.7 Pi + 0.3 aPi + FRUCTOSE-6P | cytoplasm | 3.1.3.11 | Glyma.15G050100 or Glyma.08G182300 or Glyma.20G166400 or Glyma.07G182300 or Glyma.07G142700 or Glyma.10G225400 or Glyma.18G193600 or Glyma.16G168000 or Glyma.08G067500 | -
F16BDEPHOS_RXN_p: F16BDEPHOS-RXN:Fructose-bisphosphatase | FRUCTOSE-16-DIPHOSPHATE + H2O → FRUCTOSE-6P + Pi | plastid | 3.1.3.11 | Glyma.15G050100 or Glyma.08G182300 or Glyma.20G166400 or Glyma.07G182300 or Glyma.07G142700 or Glyma.10G225400 or Glyma.18G193600 or Glyma.16G168000 or Glyma.08G067500 | -
PHOSGLYPHOS_RXN_c: PHOSGLYPHOS-RXN:Phosphoglycerate kinase | 0.65 ATP + 0.15 H+ + 3-Phosphoglycerate + 0.35 aATP ⇌ 0.5 ADP + 1,3-Bisphospho-D-glycerate + 0.5 aADP | cytoplasm | 2.7.2.3 | Glyma.08G165500 or Glyma.15G262100 or Glyma.13G045400 or Glyma.08G165400 or Glyma.15G261900 or Glyma.19G049700 | -